Lactobacillus sp. HMSC073D04 (Tjmoutinho/Lactobacillus): Galactose metabolism
Organism: Lactobacillus sp. HMSC073D04
17 reactions and 33 genes.
The model file names no subsystems; reactions are grouped by the subsystem or pathway that their identifiers have in BiGG, VMH, KEGG or MetaCyc, so a group may be only a fragment of its pathway.

- D-Galactonate => H2O + 2-Dehydro-3-deoxy-D-galactonate in the cytosol. D-Galactonate hydro-lyase (EC 4.2.1.6), encoded by 1739528_._3_._peg_._1515 or 1739528_._3_._peg_._1515.
- UDP-glucose <=> UDP-galactose in the cytosol. UDPglucose 4-epimerase (EC 5.1.3.2), encoded by 1739528_._3_._peg_._1223 or 1739528_._3_._peg_._2839.
- UDP-galactose <=> UDP-D-galacto-1,4-furanose in the cytosol. UDP-D-galactopyranose furanomutase (EC 5.4.99.9), encoded by 1739528_._3_._peg_._655.
- UTP + D-Galactose 1-phosphate <=> PPi + UDP-galactose in the cytosol. UTP:alpha-D-galactose-1-phosphate uridylyltransferase (EC 2.7.7.10), encoded by 1739528_._3_._peg_._2840.
- H2O + Stachyose => Galactose + Melitose in the cytosol. a-galactosidase (stachyose) (EC 3.2.1.22), encoded by 1739528_._3_._peg_._1005 or 1739528_._3_._peg_._1394 or 1739528_._3_._peg_._1466 or 1739528_._3_._peg_._2396 or 1739528_._3_._peg_._2420 or 1739528_._3_._peg_._272 or 1739528_._3_._peg_._682.
- H2O + Melibiose <=> D-Glucose + Galactose in the cytosol. melibiose galactohydrolase (EC 3.2.1.22), encoded by 1739528_._3_._peg_._1005 or 1739528_._3_._peg_._1394 or 1739528_._3_._peg_._1466 or 1739528_._3_._peg_._2396 or 1739528_._3_._peg_._2420 or 1739528_._3_._peg_._272 or 1739528_._3_._peg_._682.
- ATP + Galactose <=> ADP + H+ + D-Galactose 1-phosphate in the cytosol. ATP:D-galactose 1-phosphotransferase (EC 2.7.1.6), encoded by 1739528_._3_._peg_._2838.
- H2O + Melitose => Sucrose + Galactose in the cytosol. Raffinose galactohydrolase (EC 3.2.1.22), encoded by 1739528_._3_._peg_._1005 or 1739528_._3_._peg_._1394 or 1739528_._3_._peg_._1466 or 1739528_._3_._peg_._2396 or 1739528_._3_._peg_._2420 or 1739528_._3_._peg_._272 or 1739528_._3_._peg_._682.
- H2O + Sucrose => D-Glucose + D-Fructose in the cytosol. sucrose glucohydrolase (EC 3.2.1.10, 3.2.1.20, 3.2.1.48), encoded by (1739528_._3_._peg_._1484 or 1739528_._3_._peg_._1485) or 1739528_._3_._peg_._1504 or (1739528_._3_._peg_._1522 or 1739528_._3_._peg_._816 or 1739528_._3_._peg_._908).
- H2O + Lactose-6-phosphate => beta-D-Glucose + 6-Phospho-D-galactose in the cytosol. Lactose 6-phosphate 6-phosphogalactohydrolase (EC 3.2.1.85), encoded by 1739528_._3_._peg_._253 or 1739528_._3_._peg_._2836 or 1739528_._3_._peg_._77.
- 6-Phospho-D-galactose <=> D-Tagatose 6-phosphate in the cytosol. D-Galactose 6-phosphate ketol-isomerase (EC 5.3.1.26), encoded by 1739528_._3_._peg_._2855 or 1739528_._3_._peg_._2854.
- UTP + D-Tagatose 6-phosphate <=> UDP + H+ + D-Tagatose 1,6-biphosphate in the cytosol. UTP:D-Tagatose 6-phosphate 1-phosphotransferase (EC 2.7.1.11), encoded by 1739528_._3_._peg_._2447.
- CTP + D-Tagatose 6-phosphate <=> H+ + CDP + D-Tagatose 1,6-biphosphate in the cytosol. CTP:D-Tagatose 6-phosphate 1-phosphotransferase (EC 2.7.1.11), encoded by 1739528_._3_._peg_._2447.
- ATP + D-Tagatose 6-phosphate <=> ADP + H+ + D-Tagatose 1,6-biphosphate in the cytosol. ATP:D-tagatose-6-phosphate 1-phosphotransferase (EC 2.7.1.11, 2.7.1.144, 2.7.1.56), encoded by ((1739528_._3_._peg_._1527 or 1739528_._3_._peg_._2851) and 1739528_._3_._peg_._2582) or 1739528_._3_._peg_._2596 or 1739528_._3_._peg_._2447 or 1739528_._3_._peg_._2838.
- ITP + D-Tagatose 6-phosphate <=> H+ + IDP + D-Tagatose 1,6-biphosphate in the cytosol. ITP:D-Tagatose 6-phosphate 1-phosphotransferase (EC 2.7.1.11), encoded by 1739528_._3_._peg_._2447.
- D-Tagatose 1,6-biphosphate <=> Glycerone-phosphate + Glyceraldehyde3-phosphate in the cytosol. D-tagatose 1,6-bisphosphate D-glyceraldehyde-3-phosphate-lyase (glycerone-phosphate-forming) (EC 4.1.2.40), encoded by 1739528_._3_._peg_._1606 or 1739528_._3_._peg_._2852 or 1739528_._3_._peg_._801 or 1739528_._3_._peg_._806.
- H2O + Manninotriose => Galactose + Melibiose in the cytosol. rxn03838 (EC 3.2.1.22), encoded by 1739528_._3_._peg_._1005 or 1739528_._3_._peg_._1394 or 1739528_._3_._peg_._1466 or 1739528_._3_._peg_._2396 or 1739528_._3_._peg_._2420 or 1739528_._3_._peg_._272 or 1739528_._3_._peg_._682.